One subsystem of iCN718 strain model 1413216.3, a genome-scale metabolic model of Acinetobacter baumannii strain 1413216.3: 11 reactions and 9 genes.

reaction | equation | compartment | EC | gene rule | PMID
UDP-N-acetylmuramoyl-L-alanine synthetase | L-Alanine + ATP C10H12N5O13P3 + UDP-N-acetylmuramate => ADP C10H12N5O10P2 + H+ + Phosphate + UDP-N-acetylmuramoyl-L-alanine | cytosol | 6.3.2.8 | ABAYE0149 | -
UDP-N-acetylmuramoyl-L-alanyl-D-glutamate synthetase | ATP C10H12N5O13P3 + D-Glutamate + UDP-N-acetylmuramoyl-L-alanine => ADP C10H12N5O10P2 + H+ + Phosphate + UDP-N-acetylmuramoyl-L-alanyl-D-glutamate | cytosol | 6.3.2.9 | ABAYE3524 | -
UDP-N-acetylmuramoyl-L-alanyl-D-glutamyl-meso-2,6-diaminopimelate synthetase | Meso-2,6-Diaminoheptanedioate + ATP C10H12N5O13P3 + UDP-N-acetylmuramoyl-L-alanyl-D-glutamate => ADP C10H12N5O10P2 + H+ + Phosphate + UDP-N-acetylmuramoyl-L-alanyl-D-gamma-glutamyl-meso-2,6-diaminopimelate | cytosol | 6.3.2.13 | ABAYE0283 | -
UDP-N-acetylmuramoyl-L-alanyl-D-glutamyl-meso-2,6-diaminopimeloyl-D-alanyl-D-alanine synthetase | D-Alanyl-D-alanine + ATP C10H12N5O13P3 + UDP-N-acetylmuramoyl-L-alanyl-D-gamma-glutamyl-meso-2,6-diaminopimelate => ADP C10H12N5O10P2 + H+ + Phosphate + UDP-N-acetylmuramoyl-L-alanyl-D-glutamyl-meso-2,6-diaminopimeloyl-D-alanyl-D-alanine | cytosol | 6.3.2.10 | ABAYE0284 | -
Phospho-N-acetylmuramoyl-pentapeptide-transferase (meso-2,6-diaminopimelate) | Undecaprenyl phosphate + UDP-N-acetylmuramoyl-L-alanyl-D-glutamyl-meso-2,6-diaminopimeloyl-D-alanyl-D-alanine => Undecaprenyl-diphospho-N-acetylmuramoyl-L-alanyl-D-glutamyl-meso-2,6-diaminopimeloyl-D-alanyl-D-alanine + UMP C9H11N2O9P | cytosol | 2.7.8.13 | ABAYE0285 | -
UDP-N-acetylglucosamine-N-acetylmuramyl-(pentapeptide)pyrophosphoryl-undecaprenol N-acetylglucosamine transferase | UDP-N-acetyl-D-glucosamine + Undecaprenyl-diphospho-N-acetylmuramoyl-L-alanyl-D-glutamyl-meso-2,6-diaminopimeloyl-D-alanyl-D-alanine => H+ + Undecaprenyl-diphospho-N-acetylmuramoyl-(N-acetylglucosamine)-L-ala-D-glu-meso-2,6-diaminopimeloyl-D-ala-D-ala + UDP C9H11N2O12P2 | cytosol | 2.4.1.227 | ABAYE0148 | -
GLNSP3 | ATP C10H12N5O13P3 + Ammonium + Undecaprenyl-diphospho-N-acetylmuramoyl-(N-acetylglucosamine)-L-ala-D-glu-meso-2,6-diaminopimeloyl-D-ala-D-ala => ADP C10H12N5O10P2 + H+ + Phosphate + Undecaprenyl-diphospho-N-acetylmuramoyl-(N-acetylglucosamine)-L-alanyl-D-glutaminyl-meso-2,6-diaminopimeloyl-D-alanyl-D-alanine | cytosol | 6.3.1.2 | ABAYE1126 or ABAYE1425 | -
PPEPTIDO | Undecaprenyl-diphospho-N-acetylmuramoyl-(N-acetylglucosamine)-L-alanyl-D-glutaminyl-meso-2,6-diaminopimeloyl-D-alanyl-D-alanine => Ppeptido + Undecaprenyl diphosphate | cytosol | - | - | -
PEPTIDO | D-Alanine [cytosol] + Ppeptido [cytosol] => 0.8 D-Alanine [extracellular space] + 0.9208 Peptido [cytosol] | several | - | - | -
Undecaprenyl-diphosphatase | H2O + Undecaprenyl diphosphate => H+ + Phosphate + Undecaprenyl phosphate | cytosol | - | ABAYE0716 | -
LADMA6 | 5 Glycine + Undecaprenyl-diphospho-N-acetylmuramoyl-L-alanyl-D-glutamyl-meso-2,6-diaminopimeloyl-D-alanyl-D-alanine => Undecaprenyl-diphospho-N-acetylmuramoyl-(N-acetylglucosamine)-L-alanyl-D-glutaminyl-meso-2,6-diaminopimeloyl-D-alanyl-D-alanine | cytosol | - | - | -

Genes: ABAYE0149, ABAYE3524, ABAYE0283, ABAYE0284, ABAYE0285, ABAYE0148, ABAYE1126, ABAYE1425, ABAYE0716

Subsystem: Peptidoglycan biosynthesis